Pathway: Purine metabolism - Rickettsia massiliae AZT80
KEGG pathway rmi00230
Organism: Rickettsia massiliae AZT80 (Prokaryotes > Bacteria > Alphaproteobacteria > Rickettsia)
Genes are placed on KEGG's reference pathway by orthology. The organism may not use every step.
Class: Metabolism > Nucleotide metabolism

Deoxyribonucleotide biosynthesis, ADP/GDP/CDP/UDP => dATP/dGTP/dCTP/dUTP (module M00053, complete in this genome)
1) ADP => dADP. dADP + Thioredoxin disulfide + H2O <=> Thioredoxin + ADP (R02017, EC 1.17.4.1). Catalysed by ribonucleoside-diphosphate reductase alpha chain: RMB_04785; ribonucleoside-diphosphate reductase beta chain: nrdF (RMB_04760).
2) dADP <=> dATP. ATP + dADP <=> ADP + dATP (R01137, EC 2.7.4.6). Catalysed by nucleoside-diphosphate kinase: ndk (RMB_00750).
3) New starting compound: GDP => dGDP. dGDP + Thioredoxin disulfide + H2O <=> GDP + Thioredoxin (R02019, EC 1.17.4.1). Catalysed by ribonucleoside-diphosphate reductase alpha chain: RMB_04785; ribonucleoside-diphosphate reductase beta chain: nrdF.
4) dGDP <=> dGTP. ATP + dGDP <=> ADP + dGTP (R01857, EC 2.7.4.6). Catalysed by nucleoside-diphosphate kinase: ndk.
5) New starting compound: CDP => dCDP. dCDP + Thioredoxin disulfide + H2O <=> Thioredoxin + CDP (R02024, EC 1.17.4.1). Catalysed by ribonucleoside-diphosphate reductase alpha chain: RMB_04785; ribonucleoside-diphosphate reductase beta chain: nrdF.
6) dCDP => dCTP. ATP + dCDP <=> ADP + dCTP (R02326, EC 2.7.4.6). Catalysed by nucleoside-diphosphate kinase: ndk.
7) New starting compound: UDP => dUDP. dUDP + Thioredoxin disulfide + H2O <=> Thioredoxin + UDP (R02018, EC 1.17.4.1). Catalysed by ribonucleoside-diphosphate reductase alpha chain: RMB_04785; ribonucleoside-diphosphate reductase beta chain: nrdF.
8) dUDP => dUTP. ATP + dUDP <=> ADP + dUTP (R02331, EC 2.7.4.6). Catalysed by nucleoside-diphosphate kinase: ndk.

Adenine ribonucleotide biosynthesis, IMP => ADP,ATP (module M00049, partly present)
1) IMP => N6-(1,2-Dicarboxyethyl)-AMP. Reaction R01135. No gene is listed for this step.
2) N6-(1,2-Dicarboxyethyl)-AMP => AMP. Reaction R01083. No gene is listed for this step.
3) AMP <=> ADP. ATP + AMP <=> 2 ADP (R00127, EC 2.7.4.3). Catalysed by adenylate kinase: adk (RMB_03025).
4) ADP <=> ATP. ATP + NDP <=> ADP + Nucleoside triphosphate (R00331, EC 2.7.4.6). Catalysed by nucleoside-diphosphate kinase: ndk.

Guanine ribonucleotide biosynthesis, IMP => GDP,GTP (module M00050, partly present)
1) IMP => Xanthosine 5'-phosphate. Reaction R01130. No gene is listed for this step.
2) Xanthosine 5'-phosphate => GMP. Reaction R01230 or R01231. No gene is listed for this step.
3) GMP <=> GDP. ATP + GMP <=> ADP + GDP (R00332, EC 2.7.4.8). Catalysed by guanylate kinase: gmk (RMB_01955).
4) GDP <=> GTP. ATP + GDP <=> ADP + GTP (R00330, EC 2.7.4.6). Catalysed by nucleoside-diphosphate kinase: ndk.

Further reactions
* 1-(5-Phospho-D-ribosyl)-5-amino-4-imidazolecarboxylate <=> 1-(5'-Phosphoribosyl)-5-amino-4-(N-succinocarboxamide)-imidazole. ATP + 1-(5-Phospho-D-ribosyl)-5-amino-4-imidazolecarboxylate + L-Aspartate <=> ADP + Orthophosphate + 1-(5'-Phosphoribosyl)-5-amino-4-(N-succinocarboxamide)-imidazole (R04591, EC 6.3.2.6). Catalysed by phosphoribosylaminoimidazole-succinocarboxamide synthase: RMB_01610.
* Adenosine => Inosine. Adenosine + H2O <=> Inosine + Ammonia (R01560, EC 3.5.4.4). Catalysed by purine-nucleoside/S-methyl-5'-thioadenosine phosphorylase / adenosine deaminase: RMB_04660.
* Inosine <=> Hypoxanthine. Inosine + Orthophosphate <=> Hypoxanthine + alpha-D-Ribose 1-phosphate (R01863, EC 2.4.2.1). Catalysed by purine-nucleoside/S-methyl-5'-thioadenosine phosphorylase / adenosine deaminase: RMB_04660.
* Guanosine <=> Guanine. Guanosine + Orthophosphate <=> Guanine + alpha-D-Ribose 1-phosphate (R02147, EC 2.4.2.1). Catalysed by purine-nucleoside/S-methyl-5'-thioadenosine phosphorylase / adenosine deaminase: RMB_04660.
* D-Ribose 5-phosphate => 5-Phospho-alpha-D-ribose 1-diphosphate. ATP + D-Ribose 5-phosphate <=> AMP + 5-Phospho-alpha-D-ribose 1-diphosphate (R01049, EC 2.7.6.1). Catalysed by ribose-phosphate pyrophosphokinase: RMB_00530.
* dAMP <=> dADP. ATP + dAMP <=> ADP + dADP (R01547, EC 2.7.4.3). Catalysed by adenylate kinase: adk.
* Adenosine <=> Adenine. Adenosine + Orthophosphate <=> Adenine + alpha-D-Ribose 1-phosphate (R01561, EC 2.4.2.1). Catalysed by purine-nucleoside/S-methyl-5'-thioadenosine phosphorylase / adenosine deaminase: RMB_04660.
* dGMP <=> dGDP. ATP + dGMP <=> ADP + dGDP (R02090, EC 2.7.4.8). Catalysed by guanylate kinase: gmk.
* dZMP => dZDP. dZMP + ATP <=> dZDP + ADP (R12852, EC 2.7.4.8). Catalysed by guanylate kinase: gmk.
* dZDP => dZTP. dZDP + ATP <=> dZTP + ADP (R12853, EC 2.7.4.6). Catalysed by nucleoside-diphosphate kinase: ndk.
* dGTP => Deoxyguanosine. dGTP + H2O <=> Deoxyguanosine + Triphosphate (R01856, EC 3.1.5.1). Catalysed by dGTPase: RMB_00680.
* Guanosine 3'-diphosphate 5'-triphosphate <=> Guanosine 3',5'-bis(diphosphate). Guanosine 3'-diphosphate 5'-triphosphate + H2O <=> Guanosine 3',5'-bis(diphosphate) + Orthophosphate (R03409, EC 3.6.1.11, 3.6.1.40). Catalysed by exopolyphosphatase / guanosine-5'-triphosphate,3'-diphosphate pyrophosphatase: RMB_06125.
* Guanosine 3',5'-bis(diphosphate) <=> GDP. Guanosine 3',5'-bis(diphosphate) + H2O <=> GDP + Diphosphate (R00336, EC 3.1.7.2). Catalysed by guanosine-3',5'-bis(diphosphate) 3'-pyrophosphohydrolase: RMB_06225, RMB_03530.
* IDP <=> ITP. ATP + IDP <=> ADP + ITP (R00722, EC 2.7.4.6). Catalysed by nucleoside-diphosphate kinase: ndk.
* dIDP <=> dITP. ATP + dIDP <=> ADP + dITP (R03530, EC 2.7.4.6). Catalysed by nucleoside-diphosphate kinase: ndk.

Modules complete in this genome
* Deoxyribonucleotide biosynthesis, ADP/GDP/CDP/UDP => dATP/dGTP/dCTP/dUTP (M00053)
* PRPP biosynthesis, ribose-5P => PRPP (M00005)
